One subsystem of Cyanothece_SEED_model (itsamit/Synechococcus-PCC11901), a genome-scale metabolic model of an organism or community that the file does not name: 4 reactions and 4 genes.
The model file names no subsystems; reactions are grouped by the subsystem or pathway that their identifiers have in BiGG, VMH, KEGG or MetaCyc, so a group may be only a fragment of its pathway.

reaction | equation | compartment | EC | gene rule | PMID
trans-Cinnamate,NADH:oxygen oxidoreductase (2,3-hydroxylating) | NADH + O2 + H+ + (E)-Cinnamate → NAD + cis-3-(3-Carboxyethenyl)-3,5-cyclohexadiene-1,2-diol | cytosol_0 | 1.14.12.19 | fig_FEK30_RS15520 | -
3-phenylpropanoate,NADH:oxygen oxidoreductase (2,3-hydroxylating) | NADH + O2 + H+ + Phenylpropanoate → NAD + cis-3-(3-carboxyethyl)-3,5-cyclohexadiene-1,2-diol | cytosol_0 | 1.14.12.19 | fig|6666666.590271.peg.329 | -
L-Phenylalanine:2-oxoglutarate aminotransferase | 2-Oxoglutarate + L-Phenylalanine ⇌ L-Glutamate + Phenylpyruvate | cytosol_0 | 2.6.1.1, 2.6.1.5, 2.6.1.57 | fig_FEK30_RS05520 | -
Phenylpyruvate:oxygen oxidoreductase (hydroxylating,decarboxylating) | O2 + Phenylpyruvate → CO2 + 2-Hydroxyphenylacetate | cytosol_0 | 1.13.11.27 | fig_FEK30_RS03205 | -

Genes: fig_FEK30_RS03205, fig_FEK30_RS15520, fig|6666666.590271.peg.329, fig_FEK30_RS05520

Subsystem: Phenylalanine metabolism